Purine catabolism in Lactobacillus kunkeei EFB6
Subsystem of AGORA2 Lactobacillus kunkeei EFB6, a genome-scale metabolic model of Lactobacillus kunkeei EFB6, version 2.01. It holds 3 reactions and 5 genes.
Reactions are grouped by the subsystem they have in other AGORA2 strains.

- 5-amino-1-(5-phospho-D-ribosyl)imidazole-4-carboxylate + H+ -> 5-amino-1-(5-phospho-D-ribosyl)imidazole + CO2 in the cytoplasm. 5aizc decarboxylase (EC 4.1.1.21), encoded by (LAKU_RS04890 and LAKU_RS04895) or LAKU_RS04895 or LAKU_RS04890.
- Adenosine + H2O -> Adenine + D-ribose in the cytoplasm. adenosine hydrolase (EC 3.2.2.8), encoded by LAKU_RS01915.
- 5-Phospho-alpha-D-ribose 1-diphosphate + Xanthine -> Diphosphate + Xanthosine 5-phosphate in the cytoplasm. xanthine phosphoribosyltransferase (EC 2.4.2.22, 2.4.2.8), encoded by LAKU_RS02980 or LAKU_RS03430.